Pathway: Metabolic pathways - Streptomyces alboniger (part 6 of 9)
KEGG pathway salw01100
Organism: Streptomyces alboniger (Prokaryotes > Bacteria > Actinomycetota > Streptomyces)
Genes are placed on KEGG's reference pathway by orthology. The organism may not use every step.

Further reactions:
  Indoleglycerol phosphate <=> Indole. Indoleglycerol phosphate <=> Indole + D-Glyceraldehyde 3-phosphate (R02340, EC 4.2.1.20). Catalysed by tryptophan synthase alpha chain: CP975_08875; tryptophan synthase beta chain: trpB.
  Acetate <=> Acetyl-CoA. ATP + Acetate + CoA <=> AMP + Diphosphate + Acetyl-CoA (R00235, EC 6.2.1.1). Catalysed by acetyl-CoA synthetase: acs (CP975_19285).
  D-Glucose 1-phosphate <=> UDP-glucose. UTP + D-Glucose 1-phosphate <=> Diphosphate + UDP-glucose (R00289, EC 2.7.7.9). Catalysed by UTP--glucose-1-phosphate uridylyltransferase: galU (CP975_14670).
  L-Gulonate <=> L-Gulono-1,4-lactone. L-Gulono-1,4-lactone + H2O <=> L-Gulonate (R02933, EC 3.1.1.17). Catalysed by gluconolactonase: CP975_31015.
  5,10-Methylenetetrahydrofolate <=> 5-Methyltetrahydrofolate. 5-Methyltetrahydrofolate + NAD+ <=> 5,10-Methylenetetrahydrofolate + NADH + H+ (R07168, EC 1.5.1.54). Catalysed by methylenetetrahydrofolate reductase (NADH): metF (CP975_09220).
  2-Oxo-3-hydroxy-4-phosphobutanoate <=> O-Phospho-4-hydroxy-L-threonine. O-Phospho-4-hydroxy-L-threonine + 2-Oxoglutarate <=> 2-Oxo-3-hydroxy-4-phosphobutanoate + L-Glutamate (R05085, EC 2.6.1.52). Catalysed by phosphoserine aminotransferase: serC.
  Pyridoxine phosphate <=> Pyridoxal phosphate. Pyridoxine phosphate + Oxygen <=> Hydrogen peroxide + Pyridoxal phosphate (R00278, EC 1.4.3.5). Catalysed by pyridoxamine 5'-phosphate oxidase: CP975_15150, pdxH (CP975_15355).
  L-4-Hydroxyphenylglycine + L-Arginine + L-Serine <=> Nocardicin G. 5 ATP + 3 L-4-Hydroxyphenylglycine + L-Arginine + L-Serine + H2O <=> 5 AMP + 5 Diphosphate + Nocardicin G + L-4-Hydroxyphenylglycyl-L-arginine (R10880). Catalysed by MbtH protein: CP975_00265, CP975_03030, CP975_03180, CP975_14825, CP975_22825, CP975_24335, CP975_32000.
  D-Galactonate <=> 2-Dehydro-3-deoxy-D-galactonate. D-Galactonate <=> 2-Dehydro-3-deoxy-D-galactonate + H2O (R03033, EC 4.2.1.6). Catalysed by galactonate dehydratase: CP975_30070.
  O-Phospho-L-serine <=> N-[(2S)-2-Amino-2-carboxyethyl]-L-glutamate. O-Phospho-L-serine + L-Glutamate <=> N-[(2S)-2-Amino-2-carboxyethyl]-L-glutamate + Orthophosphate (R11705, EC 2.5.1.140). Catalysed by N-(2-amino-2-carboxyethyl)-L-glutamate synthase: CP975_00920.
  Cadaverine <=> 5-Aminopentanal. Cadaverine + 2-Oxoglutarate <=> 5-Aminopentanal + L-Glutamate (R12214, EC 2.6.1.82). Catalysed by putrescine aminotransferase: CP975_22935.
  Phosphoenolpyruvate <=> 3-Phosphonopyruvate (R00661, EC 5.4.2.9). Catalysed by phosphoenolpyruvate phosphomutase: CP975_03135.
  3-Phosphonopyruvate <=> Phosphonoacetaldehyde. 3-Phosphonopyruvate <=> Phosphonoacetaldehyde + CO2 (R04053, EC 4.1.1.82). Catalysed by phosphonopyruvate decarboxylase: aepY (CP975_03130).
  Thiamin monophosphate <=> Thiamine. Thiamin monophosphate + H2O <=> Thiamine + Orthophosphate (R02135, EC 3.1.3.100). Catalysed by ribosome biogenesis GTPase / thiamine phosphate phosphatase: rsgA (CP975_23735), rsgA (CP975_28675).
  2-trans,6-trans-Farnesal <=> Farnesoic acid. 2-trans,6-trans-Farnesal + NAD+ + H2O <=> Farnesoic acid + NADH + H+ (R08146, EC 1.2.1.3). Catalysed by aldehyde dehydrogenase (NAD+): CP975_02230, CP975_06875, CP975_10410, CP975_19585, CP975_22020, CP975_33365.
  (S)-Malate <=> Glyoxylate. (S)-Malate + CoA <=> Acetyl-CoA + H2O + Glyoxylate (R00472, EC 2.3.3.9). Catalysed by malate synthase: CP975_29330.
  5-Amino-6-(1-D-ribitylamino)uracil <=> 5-Amino-5-(4-hydroxybenzyl)-6-(D-ribitylimino)-5,6-dihydrouracil. 5-Amino-6-(1-D-ribitylamino)uracil + L-Tyrosine + S-Adenosyl-L-methionine <=> 5-Amino-5-(4-hydroxybenzyl)-6-(D-ribitylimino)-5,6-dihydrouracil + Iminoglycine + L-Methionine + 5'-Deoxyadenosine (R12161, EC 2.5.1.147). Catalysed by FO synthase: CP975_15010.
  5-Amino-5-(4-hydroxybenzyl)-6-(D-ribitylimino)-5,6-dihydrouracil <=> 7,8-Didemethyl-8-hydroxy-5-deazariboflavin. 5-Amino-5-(4-hydroxybenzyl)-6-(D-ribitylimino)-5,6-dihydrouracil + S-Adenosyl-L-methionine <=> 7,8-Didemethyl-8-hydroxy-5-deazariboflavin + Ammonia + L-Methionine + 5'-Deoxyadenosine (R12162, EC 4.3.1.32). Catalysed by FO synthase: CP975_15010.
  (2S)-Lactyl-2-diphospho-5'-guanosine + 7,8-Didemethyl-8-hydroxy-5-deazariboflavin <=> Coenzyme F420-0. 7,8-Didemethyl-8-hydroxy-5-deazariboflavin + (2S)-Lactyl-2-diphospho-5'-guanosine <=> Coenzyme F420-0 + GMP (R09398, EC 2.7.8.28). Catalysed by LPPG:FO 2-phospho-L-lactate transferase: CP975_13850.
  Coenzyme F420-0 <=> Coenzyme F420-1. Coenzyme F420-0 + GTP + L-Glutamate <=> Coenzyme F420-1 + GDP + Orthophosphate (R09399, EC 6.3.2.31). Catalysed by dehydro coenzyme F420 reductase / coenzyme F420-0:L-glutamate ligase / coenzyme F420-1:gamma-L-glutamate ligase: CP975_13855.
  Coenzyme F420-1 <=> Coenzyme F420. Coenzyme F420-1 + GTP + L-Glutamate <=> Coenzyme F420 + GDP + Orthophosphate (R09400, EC 6.3.2.34). Catalysed by dehydro coenzyme F420 reductase / coenzyme F420-0:L-glutamate ligase / coenzyme F420-1:gamma-L-glutamate ligase: CP975_13855.
  L-Threonine <=> 2-Oxobutanoate. L-Threonine <=> 2-Oxobutanoate + Ammonia (R00996, EC 4.3.1.19). Catalysed by threonine dehydratase: CP975_22230.
  (Gal)1 (GlcNAc)2 (S)1 <=> (Gal)1 (GlcNAc)1 (S)1. G13074 + H2O <=> G01391 + N-Acetyl-D-glucosamine (R07809, EC 3.2.1.52). Catalysed by hexosaminidase: CP975_12515, CP975_13295, CP975_21760.
  (Gal)1 (GlcNAc)2 (S)2 <=> (Gal)1 (GlcNAc)1 (S)1. G13073 + H2O <=> G01391 + N-Acetyl-D-glucosamine 6-sulfate (R07810, EC 3.2.1.52). Catalysed by hexosaminidase: CP975_12515, CP975_13295, CP975_21760.
  L-Cystathionine <=> L-Cysteine. L-Cystathionine + H2O <=> L-Cysteine + Ammonia + 2-Oxobutanoate (R01001, EC 4.4.1.1). Catalysed by cystathionine gamma-lyase: CP975_17465.
  N-Acetyl-D-mannosamine 6-phosphate <=> N-Acetylneuraminate 9-phosphate. N-Acetylneuraminate 9-phosphate + Orthophosphate <=> N-Acetyl-D-mannosamine 6-phosphate + Phosphoenolpyruvate + H2O (R04435, EC 2.5.1.56). Catalysed by N-acetylneuraminate synthase: CP975_21860.
  Very-long-chain acyl-CoA <=> Very-long-chain alpha-carboxyacyl-CoA. ATP + Very-long-chain acyl-CoA + HCO3- <=> ADP + Orthophosphate + Very-long-chain alpha-carboxyacyl-CoA (R13256, EC 6.4.1.-). Catalysed by acetyl-CoA/propionyl-CoA/long-chain acyl-CoA carboxylase, biotin carboxylase, biotin carboxyl carrier protein: CP975_22080, CP975_27385; propionyl-CoA/long-chain acyl-CoA carboxylase carboxyl transferase subunit: CP975_22100; acyl-CoA carboxylase epsilon subunit: CP975_22095.
  (2R)-3-Sulfolactate <=> 3-Sulfopyruvate. (2R)-3-Sulfolactate + NAD+ <=> 3-Sulfopyruvate + NADH + H+ (R07136, EC 1.1.1.37). Catalysed by malate dehydrogenase: CP975_21570.
  3-Oxopropanoate <=> Acetyl-CoA. 3-Oxopropanoate + CoA + NAD+ <=> Acetyl-CoA + CO2 + NADH + H+ (R00705, EC 1.2.1.18, 1.2.1.27). Catalysed by malonate-semialdehyde dehydrogenase (acetylating) / methylmalonate-semialdehyde dehydrogenase: mmsA (CP975_12295).
  3-Oxopropanoate <=> Acetyl-CoA. 3-Oxopropanoate + CoA + NADP+ <=> Acetyl-CoA + CO2 + NADPH + H+ (R00706, EC 1.2.1.18). Catalysed by malonate-semialdehyde dehydrogenase (acetylating) / methylmalonate-semialdehyde dehydrogenase: mmsA.
  O-Phospho-L-homoserine <=> L-Threonine. O-Phospho-L-homoserine + H2O <=> L-Threonine + Orthophosphate (R01466, EC 4.2.3.1). Catalysed by threonine synthase: CP975_12285, CP975_15840, CP975_23035, CP975_24445, thrC (CP975_28885).
  (S)-DNPA <=> 6-Deoxydihydrokalafungin (R06695). Catalysed by enoyl reductase: CP975_24835.
  p-Cumate <=> cis-2,3-Dihydroxy-2,3-dihydro-p-cumate. p-Cumate + Oxygen + NADH + H+ <=> cis-2,3-Dihydroxy-2,3-dihydro-p-cumate + NAD+ (R05247, EC 1.14.12.25). Catalysed by p-cumate 2,3-dioxygenase subunit alpha: CP975_27200, CP975_33975; p-cumate 2,3-dioxygenase subunit beta: CP975_27205, CP975_33970.
  Ascorbate <=> L-Ascorbate 6-phosphate. Protein N(pi)-phospho-L-histidine + Ascorbate <=> Protein histidine + L-Ascorbate 6-phosphate (R07671, EC 2.7.1.194). Catalysed by ascorbate PTS system EIIA or EIIAB component: CP975_01445; ascorbate PTS system EIIC component: CP975_01440.
  (GalNAc)2 (GlcA)1 (S)1 <=> DWA-2. G13043 + H2O <=> DWA-2 + N-Acetylgalactosamine (R07824, EC 3.2.1.35). Catalysed by hyaluronoglucosaminidase: CP975_12090.
  Acetoacetate <=> (R)-3-Hydroxybutanoate. (R)-3-Hydroxybutanoate + NAD+ <=> Acetoacetate + NADH + H+ (R01361, EC 1.1.1.30). Catalysed by 3-hydroxybutyrate dehydrogenase: CP975_02315.
  dTDP-4-oxo-2,6-dideoxy-D-allose <=> dTDP-3-methyl-4-oxo-2,6-dideoxy-D-glucose. S-Adenosyl-L-methionine + dTDP-4-oxo-2,6-dideoxy-D-allose <=> S-Adenosyl-L-homocysteine + dTDP-3-methyl-4-oxo-2,6-dideoxy-D-glucose (R08933, EC 2.1.1.-). Catalysed by NDP-4-keto-2,6-dideoxyhexose 3-C-methyltransferase: CP975_00170.
  3-Aminopropanal <=> beta-Alanine. 3-Aminopropanal + NAD+ + H2O <=> beta-Alanine + NADH + H+ (R00904, EC 1.2.1.3). Catalysed by aldehyde dehydrogenase (NAD+): CP975_02230, CP975_06875, CP975_10410, CP975_19585, CP975_22020, CP975_33365.
  L-Aspartate <=> (2S)-2-Nitrobutanedioate. L-Aspartate + 3 NADPH + 3 H+ + 3 Oxygen <=> (2S)-2-Nitrobutanedioate + 3 NADP+ + 4 H2O (R12907, EC 1.14.13.248). Catalysed by L-aspartate N-monooxygenase (nitrosuccinate-forming): CP975_10545.
  8-Amino-7-(carboxyamino)nonanoate <=> Dethiobiotin. 8-Amino-7-(carboxyamino)nonanoate + ATP <=> Dethiobiotin + ADP + Orthophosphate (R12934, EC 6.3.3.3). Catalysed by dethiobiotin synthetase: bioD.
  D-Glucose 1-phosphate <=> CDP-glucose. CTP + D-Glucose 1-phosphate <=> Diphosphate + CDP-glucose (R00956, EC 2.7.7.33). Catalysed by glucose-1-phosphate cytidylyltransferase: CP975_03310.
  UDP-N-acetyl-alpha-D-glucosamine <=> UDP-N-acetyl-2-amino-2-deoxy-D-glucuronate. UDP-N-acetyl-alpha-D-glucosamine + 2 NAD+ + H2O <=> UDP-N-acetyl-2-amino-2-deoxy-D-glucuronate + 2 NADH + 2 H+ (R00421, EC 1.1.1.136). Catalysed by UDP-N-acetyl-D-glucosamine dehydrogenase: CP975_21310, CP975_27495.
  Decaprenol phosphate + UDP-N-acetyl-D-glucosamine <=> GlcNAc-pyrophosphoryldecaprenol. UDP-N-acetyl-D-glucosamine + Decaprenol phosphate <=> UMP + GlcNAc-pyrophosphoryldecaprenol (R12075, EC 2.7.8.35). Catalysed by UDP-GlcNAc:undecaprenyl-phosphate/decaprenyl-phosphate GlcNAc-1-phosphate transferase: CP975_24495.
  1D-myo-Inositol 3-phosphate <=> myo-Inositol. 1D-myo-Inositol 3-phosphate + H2O <=> myo-Inositol + Orthophosphate (R01187, EC 3.1.3.25). Catalysed by myo-inositol-1(or 4)-monophosphatase: CP975_03490, CP975_27020.
  L-Arginine <=> Agmatine. L-Arginine <=> Agmatine + CO2 (R00566, EC 4.1.1.19). Catalysed by arginine decarboxylase: CP975_33150.
  N4-Acetylaminobutanal <=> 4-Acetamidobutanoate. N4-Acetylaminobutanal + NAD+ + H2O <=> 4-Acetamidobutanoate + NADH + H+ (R05050, EC 1.2.1.3). Catalysed by aldehyde dehydrogenase (NAD+): CP975_02230, CP975_06875, CP975_10410, CP975_19585, CP975_22020, CP975_33365.
  L-Tyrosine <=> 3,4-Dihydroxy-L-phenylalanine. L-Tyrosine + Oxygen <=> 3,4-Dihydroxy-L-phenylalanine + H2O (R00731, EC 1.14.18.1). Catalysed by tyrosinase: CP975_18870, CP975_34810.
  L-Arginine <=> Guanidinoacetate. L-Arginine + Glycine <=> L-Ornithine + Guanidinoacetate (R00565, EC 2.1.4.1). Catalysed by glycine amidinotransferase: CP975_31450.
  2-Oxo-2,3-dihydrofuran-5-acetate <=> 3-Oxoadipate. 2-Oxo-2,3-dihydrofuran-5-acetate + H2O <=> 3-Oxoadipate (R02991, EC 3.1.1.24). Catalysed by 3-oxoadipate enol-lactonase: CP975_31100; 3-oxoadipate enol-lactonase / 4-carboxymuconolactone decarboxylase: pcaC (CP975_29690), pcaD (CP975_30900).
  1-Acyl-sn-glycerol 3-phosphate <=> Phosphatidate. Phosphatidate + CoA <=> 1-Acyl-sn-glycerol 3-phosphate + Acyl-CoA (R02241, EC 2.3.1.51). Catalysed by 1-acyl-sn-glycerol-3-phosphate acyltransferase: CP975_05970, CP975_07290, CP975_09330.
  1,2-Diacyl-sn-glycerol <=> Triacylglycerol. Triacylglycerol + CoA <=> 1,2-Diacyl-sn-glycerol + Acyl-CoA (R02251, EC 2.3.1.20). Catalysed by wax synthase / diacylglycerol O-acyltransferase: CP975_22270, CP975_22285, CP975_22290.
  2-Hydroxy-5-methyl-1-naphthoate <=> 2,7-Dihydroxy-5-methyl-1-naphthoate. 2-Hydroxy-5-methyl-1-naphthoate + 2 Reduced ferredoxin + 2 H+ + Oxygen <=> 2,7-Dihydroxy-5-methyl-1-naphthoate + 2 Oxidized ferredoxin + H2O (R10796, EC 1.14.15.31). Catalysed by 2-hydroxy-5-methyl-1-naphthoate 7-hydroxylase: CP975_15440, CP975_30160.
  (S)-beta-Tyrosyl-[pcp] <=> (S)-3-Chloro-beta-tyrosyl-[pcp]. (S)-beta-Tyrosyl-[pcp] + FADH2 + Cl- + Oxygen + H+ <=> (S)-3-Chloro-beta-tyrosyl-[pcp] + FAD + 2 H2O (R11368, EC 1.14.19.-). Catalysed by FAD-dependent halogenase: CP975_22835, CP975_34455; flavin reductase: CP975_22920.
  cis-4-Hydroxy-D-proline <=> 1-Pyrroline-4-hydroxy-2-carboxylate. cis-4-Hydroxy-D-proline + Acceptor <=> 1-Pyrroline-4-hydroxy-2-carboxylate + Reduced acceptor (R11428, EC 1.5.99.-). Catalysed by D-hydroxyproline dehydrogenase subunit beta: CP975_30655; D-hydroxyproline dehydrogenase subunit alpha: CP975_30645.
  1-Pyrroline-4-hydroxy-2-carboxylate <=> 2,5-Dioxopentanoate. 1-Pyrroline-4-hydroxy-2-carboxylate + H2O <=> 2,5-Dioxopentanoate + Ammonia (R02280, EC 3.5.4.22). Catalysed by 1-pyrroline-4-hydroxy-2-carboxylate deaminase: CP975_30640.
  2,5-Dioxopentanoate <=> 2-Oxoglutarate. 2,5-Dioxopentanoate + NADP+ + H2O <=> 2-Oxoglutarate + NADPH + H+ (R00264, EC 1.2.1.3). Catalysed by aldehyde dehydrogenase (NAD+): CP975_02230, CP975_06875, CP975_10410, CP975_19585, CP975_22020, CP975_33365.
  1,6-Anhydro-N-acetyl-beta-muramate <=> N-Acetylmuramic acid 6-phosphate. ATP + 1,6-Anhydro-N-acetyl-beta-muramate + H2O <=> ADP + N-Acetylmuramic acid 6-phosphate (R12755, EC 2.7.1.170). Catalysed by anhydro-N-acetylmuramic acid kinase: CP975_30835.
  Prephenate <=> 3-(4-Hydroxyphenyl)pyruvate. Prephenate + NAD+ <=> 3-(4-Hydroxyphenyl)pyruvate + CO2 + NADH + H+ (R01728, EC 1.3.1.12). Catalysed by prephenate dehydrogenase: CP975_07300, CP975_31970.
  (R)-2-Aza-beta-tyrosyl-[pcp] <=> (R)-2-Aza-3-chloro-beta-tyrosyl-[pcp]. (R)-2-Aza-beta-tyrosyl-[pcp] + FADH2 + Cl- + Oxygen + H+ <=> (R)-2-Aza-3-chloro-beta-tyrosyl-[pcp] + FAD + 2 H2O (R11393, EC 1.14.19.-). Catalysed by FAD-dependent halogenase: CP975_22835, CP975_34455; flavin reductase: CP975_22920.
  L-Arogenate <=> L-Phenylalanine. L-Arogenate <=> L-Phenylalanine + H2O + CO2 (R00691, EC 4.2.1.51, 4.2.1.91). Catalysed by cyclohexadienyl dehydratase: CP975_04425; prephenate dehydratase: pheA.
  N-Acetyl-D-mannosamine <=> N-Acetylneuraminate. N-Acetylneuraminate + Orthophosphate <=> N-Acetyl-D-mannosamine + Phosphoenolpyruvate + H2O (R01804, EC 2.5.1.56). Catalysed by N-acetylneuraminate synthase: CP975_21860.
  L-Glutamate 5-semialdehyde <=> L-Glutamate. L-Glutamate 5-semialdehyde + NADP+ + H2O <=> L-Glutamate + NADPH + H+ (R13148, EC 1.2.1.88). Catalysed by 1-pyrroline-5-carboxylate dehydrogenase: pruA (CP975_25350).
  O-Acetyl-L-serine + Hydrogen sulfide <=> L-Cysteine. O-Acetyl-L-serine + Hydrogen sulfide <=> L-Cysteine + Acetate (R00897, EC 2.5.1.47). Catalysed by cysteine synthase: cysK (CP975_27460).
  Betaine aldehyde <=> Betaine. Betaine aldehyde + NAD+ + H2O <=> Betaine + NADH + 2 H+ (R02565, EC 1.2.1.8). Catalysed by betaine-aldehyde dehydrogenase: CP975_01100, CP975_21595, CP975_26030, CP975_26155.
  Betaine aldehyde <=> Betaine. Betaine aldehyde + NADP+ + H2O <=> Betaine + NADPH + 2 H+ (R02566, EC 1.2.1.8). Catalysed by betaine-aldehyde dehydrogenase: CP975_01100, CP975_21595, CP975_26030, CP975_26155.
  Starch <=> D-Glucose 1-phosphate. Starch + Orthophosphate <=> Amylose + D-Glucose 1-phosphate (R02111, EC 2.4.1.1). Catalysed by glycogen phosphorylase: CP975_24955; 4-alpha-glucanotransferase: malQ (CP975_12080).
  UDP-N-acetyl-alpha-D-glucosamine <=> UDP-N-acetyl-D-mannosamine (R00420, EC 5.1.3.14). Catalysed by UDP-N-acetylglucosamine 2-epimerase (non-hydrolysing): CP975_04505, CP975_18325.
  Hexadecanoic acid <=> Palmitoyl-CoA. ATP + Hexadecanoic acid + CoA <=> AMP + Palmitoyl-CoA + Diphosphate (R01280, EC 6.2.1.3). Catalysed by long-chain-fatty-acid---CoA ligase: CP975_06785, CP975_09375, CP975_11560, CP975_12260, CP975_20315, CP975_27405, CP975_28130, CP975_30550, CP975_31510, CP975_32685, CP975_33350.
  Ubiquinone + NADH + H+ => Ubiquinol + NAD+. Ubiquinone + NADH + H+ + 4 H+ <=> Ubiquinol + NAD+ + 4 H+ (R11945, EC 7.1.1.2). Catalysed by NADH-quinone oxidoreductase subunit A: CP975_20515, CP975_20695; NADH-quinone oxidoreductase subunit B: CP975_20520, CP975_20700; NADH-quinone oxidoreductase subunit C: CP975_20525, CP975_20705; NADH-quinone oxidoreductase subunit D: CP975_19730, CP975_20530; NADH-quinone oxidoreductase subunit E: nuoE (CP975_20535); NADH-quinone oxidoreductase subunit F: nuoF (CP975_20540); NADH-quinone oxidoreductase subunit G: CP975_20545; NADH-quinone oxidoreductase subunit H: nuoH (CP975_20550), CP975_20710; NADH-quinone oxidoreductase subunit I: nuoI (CP975_20555), CP975_20715; NADH-quinone oxidoreductase subunit J: CP975_20560, CP975_20720; NADH-quinone oxidoreductase subunit K: nuoK (CP975_20565), nuoK (CP975_20725); NADH-quinone oxidoreductase subunit L: CP975_20570, CP975_20730; NADH-quinone oxidoreductase subunit M: CP975_20575, CP975_20735; NADH-quinone oxidoreductase subunit N: nuoN (CP975_20580), CP975_20740.
  D-Ribose 5-phosphate <=> 5-Phospho-alpha-D-ribose 1-diphosphate. ATP + D-Ribose 5-phosphate <=> AMP + 5-Phospho-alpha-D-ribose 1-diphosphate (R01049, EC 2.7.6.1). Catalysed by ribose-phosphate pyrophosphokinase: CP975_14375.
  D-Ribose 5-phosphate + D-Glyceraldehyde 3-phosphate + L-Glutamine <=> Pyridoxal phosphate. D-Ribose 5-phosphate + D-Glyceraldehyde 3-phosphate + L-Glutamine <=> Pyridoxal phosphate + L-Glutamate + 3 H2O + Orthophosphate (R10089, EC 4.3.3.6). Catalysed by pyridoxal 5'-phosphate synthase pdxS subunit: pdxS (CP975_05715); pyridoxal 5'-phosphate synthase pdxT subunit: pdxT (CP975_05710).
  2-Oxoadipate <=> Glutaryl-CoA. 2-Oxoadipate + CoA + NAD+ <=> Glutaryl-CoA + CO2 + NADH + H+ (R01933, EC 1.2.1.-). Catalysed by dihydrolipoyl dehydrogenase: lpdA.
  Malonyl-[acyl-carrier protein] + Hexadecanoyl-[acp] <=> 3-Oxostearoyl-[acp]. Hexadecanoyl-[acp] + Malonyl-[acyl-carrier protein] <=> 3-Oxostearoyl-[acp] + Acyl-carrier protein + CO2 (R07762, EC 2.3.1.179). Catalysed by 3-oxoacyl-[acyl-carrier-protein] synthase II: CP975_00355, CP975_00360, CP975_02585, CP975_03410, fabF, CP975_22275, CP975_22765, CP975_22780, CP975_22790, CP975_22815, CP975_22820, CP975_26065, CP975_33420, CP975_33720.
  3-Oxostearoyl-[acp] <=> (3R)-3-Hydroxyoctadecanoyl-[acyl-carrier protein]. 3-Oxostearoyl-[acp] + NADPH + H+ <=> (3R)-3-Hydroxyoctadecanoyl-[acyl-carrier protein] + NADP+ (R07763, EC 1.1.1.100). Catalysed by 3-oxoacyl-[acyl-carrier protein] reductase: CP975_00385, CP975_01980, CP975_03215, CP975_04810, fabG, CP975_07710, CP975_07850, CP975_23870, CP975_26565, CP975_29365, CP975_30850, CP975_33400, CP975_33700, CP975_34070, CP975_34435.
  (3R)-3-Hydroxyoctadecanoyl-[acyl-carrier protein] <=> (2E)-Octadecenoyl-[acp]. (3R)-3-Hydroxyoctadecanoyl-[acyl-carrier protein] <=> (2E)-Octadecenoyl-[acp] + H2O (R07764, EC 2.3.1.-, 4.2.1.-). Catalysed by 3-hydroxyacyl-[acyl-carrier-protein] dehydratase: CP975_22725, CP975_22730, CP975_33410.
  Octanoic acid <=> [Lipoyl-carrier protein E2]-N6-octanoyl-L-lysine. ATP + Octanoic acid + Lipoyl-carrier protein E2 <=> [Lipoyl-carrier protein E2]-N6-octanoyl-L-lysine + AMP + Diphosphate (R12429, EC 6.3.1.20). Catalysed by lipoate---protein ligase: CP975_29830.
  Retinol <=> Retinal. Retinol + NAD+ <=> Retinal + NADH + H+ (R02124, EC 1.1.1.1). Catalysed by S-(hydroxymethyl)glutathione dehydrogenase / alcohol dehydrogenase: CP975_06870, CP975_10325.
  CoA <=> Acyl-carrier protein. CoA + Apo-[acyl-carrier protein] <=> Adenosine 3',5'-bisphosphate + Acyl-carrier protein (R01625, EC 2.7.8.7). Catalysed by holo-[acyl-carrier protein] synthase: CP975_21185, CP975_33390, CP975_33425; enterobactin synthetase component D / holo-[acyl-carrier protein] synthase: CP975_02065, CP975_27315.
  Acyl-carrier protein <=> Pantetheine 4'-phosphate. Acyl-carrier protein + H2O <=> Pantetheine 4'-phosphate + Apo-[acyl-carrier protein] (R01623, EC 3.1.4.14). Catalysed by [acyl-carrier-protein] phosphodiesterase: CP975_27310, CP975_30755.
  Hexadecanoyl-[acp] <=> Hexadecenoyl-[acyl-carrier protein]. Hexadecanoyl-[acp] + 2 Reduced ferredoxin + Oxygen + 2 H+ <=> Hexadecenoyl-[acyl-carrier protein] + 2 Oxidized ferredoxin + 2 H2O (R08161, EC 1.14.19.2). Catalysed by acyl-[acyl-carrier protein] desaturase: CP975_03920, CP975_30985.
  Acetoacetyl-CoA <=> Acetoacetate. Succinyl-CoA + Acetoacetate <=> Succinate + Acetoacetyl-CoA (R00410, EC 2.8.3.5). Catalysed by 3-oxoacid CoA-transferase subunit A: CP975_02325, CP975_30925; 3-oxoacid CoA-transferase subunit B: CP975_02330, CP975_30920.
  Acetoacetyl-CoA <=> Acetoacetate. ATP + Acetoacetate + CoA <=> AMP + Diphosphate + Acetoacetyl-CoA (R01357, EC 6.2.1.16). Catalysed by acetoacetyl-CoA synthetase: CP975_05020.
  Acetoacetyl-CoA <=> (S)-3-Hydroxybutanoyl-CoA. (S)-3-Hydroxybutanoyl-CoA + NADP+ <=> Acetoacetyl-CoA + NADPH + H+ (R01976, EC 1.1.1.157). Catalysed by 3-hydroxybutyryl-CoA dehydrogenase: CP975_06110, CP975_18005, CP975_24590, CP975_29955, CP975_33900.
  (S)-3-Hydroxybutanoyl-CoA <=> (R)-3-Hydroxybutanoyl-CoA (R03276, EC 5.1.2.3). Catalysed by 3-hydroxyacyl-CoA dehydrogenase / enoyl-CoA hydratase / 3-hydroxybutyryl-CoA epimerase: CP975_31080.
  Butanoyl-CoA <=> Crotonoyl-CoA. Butanoyl-CoA + NADP+ <=> Crotonoyl-CoA + NADPH + H+ (R09738, EC 1.3.1.86). Catalysed by crotonyl-CoA reductase: ccrA (CP975_29945).
  3-Oxopropanoate <=> beta-Alanine. beta-Alanine + 2-Oxoglutarate <=> 3-Oxopropanoate + L-Glutamate (R00908, EC 2.6.1.19, 2.6.1.55). Catalysed by 4-aminobutyrate aminotransferase: CP975_29780; 4-aminobutyrate aminotransferase / (S)-3-amino-2-methylpropionate transaminase / 5-aminovalerate transaminase: gabT; taurine---2-oxoglutarate transaminase: CP975_18685.
  Propanoyl-CoA <=> Propanoyl phosphate. Propanoyl-CoA + Orthophosphate <=> Propanoyl phosphate + CoA (R00921, EC 2.3.1.8). Catalysed by phosphate acetyltransferase: CP975_24820.
  Methylmalonate <=> (R)-Methylmalonyl-CoA. Methylmalonate + CoA + ATP <=> (R)-Methylmalonyl-CoA + AMP + Diphosphate (R03383, EC 6.2.1.-). Catalysed by malonyl-CoA/methylmalonyl-CoA synthetase: CP975_10915.
  Propanoyl-CoA <=> 2-Methylacetoacetyl-CoA. Propanoyl-CoA + Acetyl-CoA <=> CoA + 2-Methylacetoacetyl-CoA (R00927, EC 2.3.1.16). Catalysed by acetyl-CoA acyltransferase: CP975_04715, CP975_10345, CP975_10450, CP975_28005, CP975_30860.
  Propanoyl-CoA <=> Enzyme N6-(S-propyldihydrolipoyl)lysine. Propanoyl-CoA + Enzyme N6-(dihydrolipoyl)lysine <=> CoA + Enzyme N6-(S-propyldihydrolipoyl)lysine (R10998, EC 2.3.1.168). Catalysed by 2-oxoisovalerate dehydrogenase E2 component (dihydrolipoyl transacylase): CP975_18030, CP975_18095.
  Fumarate <=> L-Aspartate. L-Aspartate <=> Fumarate + Ammonia (R00490, EC 4.3.1.1). Catalysed by aspartate ammonia-lyase: aspA (CP975_04605).
  L-Glutamate <=> L-Glutamine. L-Glutamine + H2O <=> L-Glutamate + Ammonia (R00256, EC 3.5.1.2, 6.3.5.5). Catalysed by glutaminase: CP975_30035; carbamoyl-phosphate synthase large subunit: CP975_05505; carbamoyl-phosphate synthase small subunit: CP975_05510; phosphoribosylformylglycinamidine synthase subunit PurQ / glutaminase: purQ.
  L-Glutamate <=> D-Glutamate (R00260, EC 5.1.1.3). Catalysed by glutamate racemase: CP975_03955.
  2-Oxoglutarate <=> L-Glutamate. 2 L-Glutamate + NADP+ <=> L-Glutamine + 2-Oxoglutarate + NADPH + H+ (R00114, EC 1.4.1.13). Catalysed by glutamate synthase (NADPH) large chain: CP975_08820; glutamate synthase (NADPH) small chain: CP975_08440, CP975_08815.
  L-Glutamate <=> (S)-1-Pyrroline-5-carboxylate. (S)-1-Pyrroline-5-carboxylate + NAD+ + 2 H2O <=> L-Glutamate + NADH + H+ (R00707, EC 1.2.1.88). Catalysed by 1-pyrroline-5-carboxylate dehydrogenase: pruA.
  2-Oxoglutarate <=> L-Glutamate. L-Glutamate + NAD+ + H2O <=> 2-Oxoglutarate + Ammonia + NADH + H+ (R00243, EC 1.4.1.2). Catalysed by glutamate dehydrogenase: CP975_13635.
  Glyoxylate <=> 2-Hydroxy-3-oxopropanoate. 2 Glyoxylate <=> 2-Hydroxy-3-oxopropanoate + CO2 (R00013, EC 4.1.1.47). Catalysed by tartronate-semialdehyde synthase: gcl (CP975_29020).
  (4R)-4-Hydroxy-2-oxoglutarate <=> L-erythro-4-Hydroxyglutamate. L-erythro-4-Hydroxyglutamate + 2-Oxoglutarate <=> (4R)-4-Hydroxy-2-oxoglutarate + L-Glutamate (R05052, EC 2.6.1.1). Catalysed by aspartate aminotransferase: CP975_03140, CP975_20905.
  L-erythro-4-Hydroxyglutamate <=> L-1-Pyrroline-3-hydroxy-5-carboxylate. L-1-Pyrroline-3-hydroxy-5-carboxylate + NAD+ + 2 H2O <=> L-erythro-4-Hydroxyglutamate + NADH + H+ (R04444, EC 1.2.1.88). Catalysed by 1-pyrroline-5-carboxylate dehydrogenase: pruA.
  L-erythro-4-Hydroxyglutamate <=> L-1-Pyrroline-3-hydroxy-5-carboxylate. L-1-Pyrroline-3-hydroxy-5-carboxylate + NADP+ + 2 H2O <=> L-erythro-4-Hydroxyglutamate + NADPH + H+ (R04445, EC 1.2.1.88). Catalysed by 1-pyrroline-5-carboxylate dehydrogenase: pruA.
  L-erythro-4-Hydroxyglutamate <=> L-4-Hydroxyglutamate semialdehyde. L-erythro-4-Hydroxyglutamate + NADH + H+ <=> L-4-Hydroxyglutamate semialdehyde + NAD+ + H2O (R05051, EC 1.2.1.88). Catalysed by 1-pyrroline-5-carboxylate dehydrogenase: pruA.
  Glyoxylate <=> Glycolate. Glycolate + Acceptor <=> Glyoxylate + Reduced acceptor (R00476, EC 1.1.99.14). Catalysed by glycolate dehydrogenase FAD-linked subunit: CP975_13165.
  Hydroxypyruvate <=> 2-Hydroxy-3-oxopropanoate (R01394, EC 5.3.1.22). Catalysed by hydroxypyruvate isomerase: CP975_29040.
  Glycine <=> L-2-Amino-3-oxobutanoic acid. Acetyl-CoA + Glycine <=> CoA + L-2-Amino-3-oxobutanoic acid (R00371, EC 2.3.1.29). Catalysed by glycine C-acetyltransferase: CP975_31350.
  Glycine <=> L-Threonine. L-Threonine <=> Glycine + Acetaldehyde (R00751, EC 4.1.2.48). Catalysed by threonine aldolase: CP975_04190.
  L-Threonine <=> L-2-Amino-3-oxobutanoic acid. L-Threonine + NAD+ <=> L-2-Amino-3-oxobutanoic acid + NADH + H+ (R01465, EC 1.1.1.103). Catalysed by threonine 3-dehydrogenase: CP975_31345.
  (S)-Lactate <=> Acetate. (S)-Lactate + Oxygen <=> Acetate + CO2 + H2O (R00319, EC 1.13.12.4). Catalysed by lactate 2-monooxygenase: CP975_00250.
  Acetate <=> Acetyl-CoA. ATP + Acetate + CoA <=> ADP + Acetyl-CoA + Orthophosphate (R00229, EC 6.2.1.13). Catalysed by acetate---CoA ligase (ADP-forming): CP975_15195.
  Acetate <=> Acetyl adenylate. ATP + Acetate <=> Diphosphate + Acetyl adenylate (R00316, EC 6.2.1.1). Catalysed by acetyl-CoA synthetase: acs.
  Acetyl adenylate <=> Acetyl-CoA. Acetyl adenylate + CoA <=> AMP + Acetyl-CoA (R00236, EC 6.2.1.1). Catalysed by acetyl-CoA synthetase: acs.
  Acetaldehyde <=> Acetate. Acetaldehyde + NAD+ + H2O <=> Acetate + NADH + H+ (R00710, EC 1.2.1.3). Catalysed by aldehyde dehydrogenase (NAD+): CP975_02230, CP975_06875, CP975_10410, CP975_19585, CP975_22020, CP975_33365.
  Acetaldehyde <=> Acetate. Acetaldehyde + NADP+ + H2O <=> Acetate + NADPH + H+ (R00711, EC 1.2.1.-). Catalysed by aldehyde dehydrogenase: CP975_02525.
  Acetyl phosphate <=> Acetate. Acetyl phosphate + H2O <=> Acetate + Orthophosphate (R00317, EC 3.6.1.7). Catalysed by acylphosphatase: CP975_25750.
  Pyruvate <=> (R)-Lactate. (R)-Lactate + Acceptor <=> Pyruvate + Reduced acceptor (R00297, EC 1.1.99.6). Catalysed by D-lactate dehydrogenase: CP975_02350.
  Pyruvate <=> (R)-Lactate. (R)-Lactate + NAD+ <=> Pyruvate + NADH + H+ (R00704, EC 1.1.1.28). Catalysed by D-lactate dehydrogenase: CP975_09310.
  Pyruvate <=> L-Cysteine. L-Cysteine + H2O <=> Hydrogen sulfide + Pyruvate + Ammonia (R00782, EC 4.4.1.1, 4.4.1.13, 4.4.1.28). Catalysed by cystathionine gamma-lyase: CP975_17465; cysteine-S-conjugate beta-lyase: CP975_33765; L-cysteine desulfidase: CP975_04005.
  L-Cystine <=> Thiocysteine. L-Cystine + H2O <=> Pyruvate + Ammonia + Thiocysteine (R02408, EC 4.4.1.1, 4.4.1.13). Catalysed by cystathionine gamma-lyase: CP975_17465; cysteine-S-conjugate beta-lyase: CP975_33765.
  L-Cysteate <=> 3-Sulfopyruvate. L-Cysteate + 2-Oxoglutarate <=> 3-Sulfopyruvate + L-Glutamate (R02433, EC 2.6.1.1). Catalysed by aspartate aminotransferase: CP975_03140, CP975_20905.
  D-Alanine <=> D-Alanyl-D-alanine. ATP + 2 D-Alanine <=> ADP + Orthophosphate + D-Alanyl-D-alanine (R01150, EC 6.3.2.4). Catalysed by D-alanine-D-alanine ligase: CP975_25655, CP975_27430.
  Pyruvate <=> Mercaptopyruvate. Mercaptopyruvate + Thioredoxin <=> Hydrogen sulfide + Pyruvate + Thioredoxin disulfide (R03105, EC 2.8.1.2). Catalysed by thiosulfate/3-mercaptopyruvate sulfurtransferase: CP975_16390, CP975_26990.
  Pyruvate <=> Acetate. Pyruvate + Ubiquinone + H2O <=> Acetate + Ubiquinol + CO2 (R03145, EC 1.2.5.1). Catalysed by pyruvate dehydrogenase (quinone): CP975_28705.
  3-Sulfinylpyruvate <=> 3-Sulfino-L-alanine. 3-Sulfino-L-alanine + 2-Oxoglutarate <=> 3-Sulfinylpyruvate + L-Glutamate (R02619, EC 2.6.1.1). Catalysed by aspartate aminotransferase: CP975_03140, CP975_20905.
  L-Cysteine + [Enzyme]-cysteine <=> [Enzyme]-S-sulfanylcysteine. [Enzyme]-cysteine + L-Cysteine <=> [Enzyme]-S-sulfanylcysteine + L-Alanine (R07460, EC 2.8.1.7). Catalysed by cysteine desulfurase: CP975_09480, CP975_25155.
  Taurine <=> Sulfoacetaldehyde. Taurine + 2-Oxoglutarate <=> Sulfoacetaldehyde + L-Glutamate (R01684, EC 2.6.1.55). Catalysed by taurine---2-oxoglutarate transaminase: CP975_18685.
  Mercaptopyruvate <=> L-Cysteine. L-Cysteine + 2-Oxoglutarate <=> Mercaptopyruvate + Glutamate (R00896, EC 2.6.1.1). Catalysed by aspartate aminotransferase: CP975_03140, CP975_20905.
  Phosphoenolpyruvate <=> Pyruvate. Nucleoside triphosphate + Pyruvate <=> NDP + Phosphoenolpyruvate (R02320, EC 2.7.1.40). Catalysed by pyruvate kinase: pyk.
